One subsystem of AGORA2 Bacillus amyloliquefaciens XH7, a genome-scale metabolic model of Bacillus amyloliquefaciens XH7, version 2.01: 8 reactions and 11 genes.

reaction | equation | compartment | EC | gene rule | PMID
acetyl-CoA C-acyltransferase (butanoyl-CoA) (r) | Acetyl-CoA + Butanoyl-CoA <-> 3-Oxohexanoyl-CoA + CoA | cytosol | 2.3.1.16 | BAXH7_RS11950 or (BAXH7_RS16050 or BAXH7_RS04925) or (BAXH7_RS16050 or BAXH7_RS04925) | -
acetyl-CoA C-acyltransferase (hexanoyl-CoA) (r) | Acetyl-CoA + Hexanoyl-CoA (n-C6:0CoA) <-> 3-Oxooctanoyl-CoA + CoA | cytosol | 2.3.1.16 | BAXH7_RS11950 or (BAXH7_RS04925 or BAXH7_RS16050) | -
acetyl-CoA C-acyltransferase (octanoyl-CoA) (r) | Acetyl-CoA + Octanoyl-CoA (n-C8:0CoA) <-> 3-Oxodecanoyl-CoA + CoA | cytosol | 2.3.1.16 | BAXH7_RS11950 or (BAXH7_RS04925 or BAXH7_RS16050) | -
acetyl-CoA C-acyltransferase (decanoyl-CoA) (r) | Acetyl-CoA + Decanoyl-CoA (n-C10:0CoA) <-> 3-Oxododecanoyl-CoA + CoA | cytosol | 2.3.1.16 | BAXH7_RS11950 or (BAXH7_RS16050 or BAXH7_RS04925) | -
acetyl-CoA C-acyltransferase (dodecanoyl-CoA) (r) | Acetyl-CoA + Dodecanoyl-CoA (n-C12:0CoA) <-> 3-Oxotetradecanoyl-CoA + CoA | cytosol | 2.3.1.16 | BAXH7_RS11950 or (BAXH7_RS04925 or BAXH7_RS16050) | -
acetyl-CoA C-acyltransferase (tetradecanoyl-CoA) (r) | Acetyl-CoA + Tetradecanoyl-CoA (n-C14:0CoA) <-> 3-oxopalmitoyl-CoA(4-) + CoA | cytosol | 2.3.1.16 | BAXH7_RS11950 or (BAXH7_RS16050 or BAXH7_RS04925) | -
Acetyl Coenzyme A Acp Transacylase | acyl carrier protein + Acetyl-CoA <-> Acetyl-ACP + CoA | cytosol | 2.3.1.38 | (BAXH7_RS11530 or BAXH7_RS04860) and (BAXH7_RS02660 or BAXH7_RS11525) | -
Malonyl Coenzyme A-Acp Transacylase | acyl carrier protein + Malonyl-CoA <-> CoA + Malonyl-[acyl-carrier protein] | cytosol | 2.3.1.85 | BAXH7_RS08340 or BAXH7_RS08930 or BAXH7_RS08345 or BAXH7_RS07740 | -

Genes: BAXH7_RS11950, BAXH7_RS16050, BAXH7_RS04925, BAXH7_RS11530, BAXH7_RS04860, BAXH7_RS02660, BAXH7_RS11525, BAXH7_RS08340, BAXH7_RS08930, BAXH7_RS08345, BAXH7_RS07740

Subsystem: Fatty acid oxidation